iCN718 strain model 405416.6: Glycerophospholipid metabolism
Organism: Acinetobacter baumannii strain 405416.6
24 reactions and 30 genes.

1. Glycerophosphodiester phosphodiesterase (Glycerophosphocholine), EC 3.1.4.2, 3.1.4.46
   Sn-Glycero-3-phosphocholine + H2O => Choline C5H14NO + Glycerol 3-phosphate + H+  (cytosol)
   Genes: ABAYE0604 or ABAYE0826

2. Glycerol-3-phosphate dehydrogenase (NADP), EC 1.1.1.94
   Glycerol 3-phosphate + NADP+ => Dihydroxyacetone phosphate + H+ + NADPH  (cytosol)
   Genes: ABAYE1223

3. Glycerol-3-phosphate dehydrogenase (menaquinone-8)
   Glycerol 3-phosphate + Menaquinone 8 <=> Dihydroxyacetone phosphate + Menaquinol 8  (cytosol)
   Genes: ABAYE0817

4. Glycerol 3 phosphate dehydrogenase  menaquinone 7
   Glycerol 3-phosphate + Menaquinone 7 C46H64O2 <=> Dihydroxyacetone phosphate + Menaquinol 7 C46H66O2  (cytosol)
   Genes: ABAYE0817

5. Glycerol 3 phosphate dehydrogenase  NAD, EC 1.1.1.8, 1.1.1.94
   Dihydroxyacetone phosphate + H+ + NADH => Glycerol 3-phosphate + NAD+  (cytosol)
   Genes: ABAYE1223

6. Glycerol-3-phosphate dehydrogenase (ubiquinone-8)
   Glycerol 3-phosphate + Ubiquinone-8 => Dihydroxyacetone phosphate + Ubiquinol-8  (cytosol)
   Genes: ABAYE0817

7. Phosphatidylglycerol synthase (n-C16:0), EC 2.7.8.5
   CDP-1,2-dihexadecanoylglycerol + Glycerol 3-phosphate <=> CMP C9H12N3O8P + H+ + Phosphatidylglycerophosphate (dihexadecanoyl, n-C16:0)  (cytosol)
   Genes: ABAYE3463

8. Phosphatidylserine syntase (n-C16:0), EC 2.7.8.8
   CDP-1,2-dihexadecanoylglycerol + L-Serine <=> CMP C9H12N3O8P + H+ + Phosphatidylserine (dihexadecanoyl, n-C16:0)  (cytosol)
   Genes: ABAYE0470

9. CLS
   CDP-1,2-dihexadecanoylglycerol + Phosphatidylglycerol (dihexadecanoyl, n-C16:0) <=> Cardiolipin (tetrahexadecanoyl, n-C16:0) + CMP C9H12N3O8P  (cytosol)

10. Phosphatidylserine decarboxylase (n-C16:0), EC 4.1.1.65
   H+ + Phosphatidylserine (dihexadecanoyl, n-C16:0) => CO2 + Phosphatidylethanolamine (dihexadecanoyl, n-C16:0)  (cytosol)
   Genes: ABAYE0104

11. PEPHL
   Phosphatidylethanolamine (dihexadecanoyl, n-C16:0) <=> 2-Acyl-sn-glycero-3-phosphoethanolamine (n-C16:0) + 0.041 Beta hydroxy dodecanoic acid + 0.015 Decanoic acid + 0.048 Dodecanoic acid + 0.017 Heptadecanoic acid + 0.016 Heptadecenoic acid + 0.281 Hexadecanoic acid + 0.192 Hexadecenoic acid + 0.008 Octadecanoic acid + 0.375 Octadecenoic acid + 0.003 Pentadecanoic acid + 0.003 Tetradecanoic acid  (cytosol)
   Genes: ABAYE1646

12. G3POACTF
   0.041 Beta hydroxy dodecanoic acid + 0.015 Decanoyl acyl carrier protein + 0.048 Dodecanoyl-ACP + Glycerol 3-phosphate + 0.017 Heptadecanoyl-ACP + 0.016 Heptadecenoyl-ACP + 0.281 Hexanoyl acyl carrier protein + 0.192 Hexadecenoyl-ACP + 0.008 Octanoyl acyl carrier protein + 0.375 Octadecenoyl-ACP + 0.003 Pentadecanoyl-ACP + 0.003 Tetradecanoyl-ACP <=> 0.958 Acyl carrier protein + 1-acyl-sn-glycerol 3-phosphate  (cytosol)
   Genes: ABAYE0397

13. AGLPACTF
   1-acyl-sn-glycerol 3-phosphate + 0.041 Beta hydroxy dodecanoic acid + 0.015 Decanoyl acyl carrier protein + 0.048 Dodecanoyl-ACP + 0.017 Heptadecanoyl-ACP + 0.016 Heptadecenoyl-ACP + 0.281 Hexanoyl acyl carrier protein + 0.192 Hexadecenoyl-ACP + 0.008 Octanoyl acyl carrier protein + 0.375 Octadecenoyl-ACP + 0.003 Pentadecanoyl-ACP + 0.003 Tetradecanoyl-ACP <=> 0.958 Acyl carrier protein + 0.958 1,2-dihexadecanoyl-sn-glycerol 3-phosphate  (cytosol)
   Genes: ABAYE0497

14. CDP-diacylglycerol synthetase (n-C16:0), EC 2.7.7.41
   CTP C9H12N3O14P3 + H+ + 1,2-dihexadecanoyl-sn-glycerol 3-phosphate <=> CDP-1,2-dihexadecanoylglycerol + Diphosphate  (cytosol)
   Genes: ABAYE1580

15. PLCE
   Phosphatidylethanolamine (dihexadecanoyl, n-C16:0) <=> 1,2-Diacyl-sn-glycerol (dihexadecanoyl, n-C16:0) + Ethanolamine phosphate  (cytosol)
   Genes: ABAYE1520 or ABAYE3825

16. Diacylglycerol kinase (n-C16:0), EC 2.7.1.107
   1,2-Diacyl-sn-glycerol (dihexadecanoyl, n-C16:0) + ATP C10H12N5O13P3 => ADP C10H12N5O10P2 + H+ + 1,2-dihexadecanoyl-sn-glycerol 3-phosphate  (cytosol)
   Genes: ABAYE0824

17. PLCC
   Phosphatidylcholine(16:0/16:0) <=> 1,2-Diacyl-sn-glycerol (dihexadecanoyl, n-C16:0) + Choline phosphate  (cytosol)
   Genes: ABAYE1520 or ABAYE3825

18. PLCG
   Phosphatidylglycerol (dihexadecanoyl, n-C16:0) <=> 1,2-Diacyl-sn-glycerol (dihexadecanoyl, n-C16:0) + Glycerol 3-phosphate  (cytosol)
   Genes: ABAYE1520 or ABAYE3825

19. ACTF
   Acetyl-CoA + Glycerol 3-phosphate => 2-acyl-sn-glycerol 3-phosphate + CoA  (cytosol)
   Genes: ABAYE0497 or ABAYE0625 or ABAYE1513 or ABAYE1675 or ABAYE1715 or ABAYE2153 or ABAYE2367 or ABAYE2457 or ABAYE2483 or ABAYE3572 or ABAYE3588 or ABAYE3697

20. PSPHL
   Phosphatidylserine (dihexadecanoyl, n-C16:0) => 2-acyl-sn-glycero-3-phosphoserine + 0.041 Beta hydroxy dodecanoic acid + 0.015 Decanoic acid + 0.048 Dodecanoic acid + 0.017 Heptadecanoic acid + 0.016 Heptadecenoic acid + 0.281 Hexadecanoic acid + 0.192 Hexadecenoic acid + 0.008 Octadecanoic acid + 0.375 Octadecenoic acid + 0.003 Pentadecanoic acid + 0.003 Tetradecanoic acid  (cytosol)
   Genes: ABAYE1646

21. Phosphatidylglycerol phosphate phosphatase (n-C16:0), EC 3.1.3.27
   H2O + Phosphatidylglycerophosphate (dihexadecanoyl, n-C16:0) => Phosphatidylglycerol (dihexadecanoyl, n-C16:0) + Phosphate  (cytosol)
   Genes: ABAYE0091 or ABAYE0749 or ABAYE3269

22. Glycerophosphodiester phosphodiesterase (Glycerophosphoethanolamine), EC 3.1.4.2, 3.1.4.46
   Sn-Glycero-3-phosphoethanolamine + H2O => Ethanolamine + Glycerol 3-phosphate + H+  (cytosol)
   Genes: ABAYE0604 or ABAYE0826

23. Ethanolamine ammonia-lyase, EC 4.3.1.7
   Ethanolamine => Acetaldehyde + Ammonium  (cytosol)
   Genes: ABAYE1457 and ABAYE1458

24. PCPHL
   Phosphatidylcholine(16:0/16:0) => 2-acyl-sn-glycero-3-phosphatidylcholine + 0.041 Beta hydroxy dodecanoic acid + 0.015 Decanoic acid + 0.048 Dodecanoic acid + 0.017 Heptadecanoic acid + 0.016 Heptadecenoic acid + 0.281 Hexadecanoic acid + 0.192 Hexadecenoic acid + 0.008 Octadecanoic acid + 0.375 Octadecenoic acid + 0.003 Pentadecanoic acid + 0.003 Tetradecanoic acid  (cytosol)
   Genes: ABAYE1646